Biomass and maintenance functions in Escherichia coli str. K-12 substr. MG1655
Subsystem of ReBMGlcn (HelgeMonsson/MasterThesis), a genome-scale metabolic model of Escherichia coli str. K-12 substr. MG1655. It holds 4 reactions and 2 genes.
The model file names no subsystems; reactions are grouped by the subsystem or pathway that their identifiers have in BiGG, VMH, KEGG or MetaCyc, so a group may be only a fragment of its pathway.

- ATP + H2O => ADP + H+ + Phosphate in the cytosol. ATP maintenance requirement (EC 3.6.1.15, 3.6.1.3, 3.6.1.5), no gene assigned.
- 0.000223 10-Formyltetrahydrofolate [cytosol] + 0.000223 2-Demethylmenaquinol 8 [cytosol] + 2.5e-05 [2Fe-2S] iron-sulfur cluster [cytosol] + 0.000248 [4Fe-4S] iron-sulfur cluster [cytosol] + 0.000223 5-Methyltetrahydrofolate [cytosol] + 0.000279 Acetyl-CoA [cytosol] + 0.000223 Adenosylcobalamin [cytosol] + 0.499149 L-Alanine [cytosol] + 0.000223 S-Adenosyl-L-methionine [cytosol] + 0.28742 L-Arginine [cytosol] + 0.234232 L-Asparagine [cytosol] + 0.234232 L-Aspartate [cytosol] + 75.5522 ATP [cytosol] + 2e-06 Biotin [cytosol] + 0.004952 Calcium [cytosol] + 0.000223 Chorismate [cytosol] + 0.004952 Chloride [cytosol] + 0.002944 Cardiolipin (tetrahexadecanoyl, n-C16:0) [periplasm] + 0.00229 Cardiolipin (tetrahexadec-9-enoyl, n-C16:1) [periplasm] + 0.00118 Cardiolipin (tetraoctadec-11-enoyl, n-C18:1) [periplasm] + 0.000168 CoA [cytosol] + 2.4e-05 Co2+ [cytosol] + 0.008151 Core oligosaccharide lipid A [extracellular space] + 0.129799 CTP [cytosol] + 0.000674 Copper [cytosol] + 0.088988 L-Cysteine [cytosol] + 0.024805 DATP [cytosol] + 0.025612 DCTP [cytosol] + 0.025612 DGTP [cytosol] + 0.024805 DTTP [cytosol] + 0.000223 Enterochelin [cytosol] + 0.000223 FAD [cytosol] + 0.006388 Fe2+ [cytosol] + 0.007428 Fe3+ [cytosol] + 0.255712 L-Glutamine [cytosol] + 0.255712 L-Glutamate [cytosol] + 0.595297 Glycine [cytosol] + 0.154187 Glycogen [cytosol] + 0.000223 Reduced glutathione [cytosol] + 0.209121 GTP [cytosol] + 70.0288 H2O [cytosol] + 0.000223 Heme O [cytosol] + 0.092056 L-Histidine [cytosol] + 0.282306 L-Isoleucine [cytosol] + 0.18569 Potassium [cytosol] + 0.437778 L-Leucine [cytosol] + 3e-06 Lipoate (protein bound) [cytosol] + 0.333448 L-Lysine [cytosol] + 3.1e-05 Malonyl CoA [cytosol] + 0.149336 L-Methionine [cytosol] + 0.008253 Magnesium [cytosol] + 0.000223 5,10-Methylenetetrahydrofolate [cytosol] + 0.000658 Manganese [cytosol] + 7e-06 Molybdate [cytosol] + 7e-06 Molybdopterin cytosine dinucleotide [cytosol] + 7e-06 Molybdopterin guanine dinucleotide [cytosol] + 0.000223 Menaquinol 8 [cytosol] + 0.001345 Two linked disacharide tripeptide murein units (uncrosslinked, middle of chain) [periplasm] + 0.000605 Two disacharide linked murein units, tripeptide crosslinked tetrapeptide (A2pm->D-ala) (middle of chain) [periplasm] + 0.005381 Two linked disacharide tetrapeptide murein units (uncrosslinked, middle of chain) [periplasm] + 0.005448 Two disacharide linked murein units, tetrapeptide corsslinked tetrapeptide (A2pm->D-ala) (middle of chain) [periplasm] + 0.000673 Three disacharide linked murein units (tetrapeptide crosslinked tetrapeptide (A2pm->D-ala) & tetrapeptide corsslinked tetrapeptide (A2pm->D-ala)) (middle of chain) [periplasm] + 0.001787 NAD+ [cytosol] + 4.5e-05 NADH [cytosol] + 0.000112 NADP+ [cytosol] + 0.000335 NADPH [cytosol] + 0.012379 Ammonium [cytosol] + 0.000307 Nickel [cytosol] + 0.044164 Phosphatidylethanolamine (dihexadecanoyl, n-C16:0) [periplasm] + 0.03435 Phosphatidylethanolamine (dihexadec-9enoyl, n-C16:1) [periplasm] + 0.017704 Phosphatidylethanolamine (dioctadec-11-enoyl, n-C18:1) [periplasm] + 0.010599 Phosphatidylglycerol (dihexadecanoyl, n-C16:0) [periplasm] + 0.008244 Phosphatidylglycerol (dihexadec-9-enoyl, n-C16:1) [periplasm] + 0.004249 Phosphatidylglycerol (dioctadec-11-enoyl, n-C18:1) [periplasm] + 0.180021 L-Phenylalanine [cytosol] + 0.000223 Protoheme [cytosol] + 0.214798 L-Proline [cytosol] + 0.03327 Putrescine [cytosol] + 0.000223 Pyridoxal 5'-phosphate [cytosol] + 0.000223 Ubiquinol-8 [cytosol] + 0.000223 Riboflavin [cytosol] + 0.209684 L-Serine [cytosol] + 0.000223 Siroheme [cytosol] + 0.004126 Sulfate [cytosol] + 0.006744 Spermidine [cytosol] + 9.8e-05 Succinyl-CoA [cytosol] + 0.000223 5,6,7,8-Tetrahydrofolate [cytosol] + 0.000223 Thiamine diphosphate [cytosol] + 0.246506 L-Threonine [cytosol] + 0.055234 L-Tryptophan [cytosol] + 0.133993 L-Tyrosine [cytosol] + 5.5e-05 Undecaprenyl diphosphate [cytosol] + 0.140101 UTP [cytosol] + 0.411184 L-Valine [cytosol] + 0.000324 Zinc [cytosol] => 75.3772 ADP [cytosol] + 75.3772 H+ [cytosol] + 75.3732 Phosphate [cytosol] + 0.749831 Diphosphate [cytosol]. E. coli biomass objective function (iML1515) - WT - with 75.37 GAM estimate, no gene assigned.
- 0.000223 10-Formyltetrahydrofolate [cytosol] + 2.6e-05 [2Fe-2S] iron-sulfur cluster [cytosol] + 0.000223 2-Octaprenyl-6-hydroxyphenol [cytosol] + 0.00026 [4Fe-4S] iron-sulfur cluster [cytosol] + 0.513689 L-Alanine [cytosol] + 0.000223 S-Adenosyl-L-methionine [cytosol] + 0.295792 L-Arginine [cytosol] + 0.241055 L-Asparagine [cytosol] + 0.241055 L-Aspartate [cytosol] + 75.5522 ATP [cytosol] + 2e-06 Biotin [cytosol] + 0.005205 Calcium [cytosol] + 0.005205 Chloride [cytosol] + 0.000576 CoA [cytosol] + 2.5e-05 Co2+ [cytosol] + 0.133508 CTP [cytosol] + 0.000709 Copper [cytosol] + 0.09158 L-Cysteine [cytosol] + 0.026166 DATP [cytosol] + 0.027017 DCTP [cytosol] + 0.027017 DGTP [cytosol] + 0.026166 DTTP [cytosol] + 0.000223 FAD [cytosol] + 0.006715 Fe2+ [cytosol] + 0.007808 Fe3+ [cytosol] + 0.26316 L-Glutamine [cytosol] + 0.26316 L-Glutamate [cytosol] + 0.612638 Glycine [cytosol] + 0.215096 GTP [cytosol] + 70.0288 H2O [cytosol] + 0.094738 L-Histidine [cytosol] + 0.290529 L-Isoleucine [cytosol] + 0.195193 Potassium [cytosol] + 0.019456 KDO(2)-lipid IV(A) [extracellular space] + 0.450531 L-Leucine [cytosol] + 0.343161 L-Lysine [cytosol] + 0.153686 L-Methionine [cytosol] + 0.008675 Magnesium [cytosol] + 0.000223 5,10-Methylenetetrahydrofolate [cytosol] + 0.000691 Manganese [cytosol] + 7e-06 Molybdate [cytosol] + 0.013894 Two disacharide linked murein units, pentapeptide crosslinked tetrapeptide (A2pm->D-ala) (middle of chain) [periplasm] + 0.001831 NAD+ [cytosol] + 0.000447 NADP+ [cytosol] + 0.013013 Ammonium [cytosol] + 0.000323 Nickel [cytosol] + 0.063814 Phosphatidylethanolamine (dihexadecanoyl, n-C16:0) [periplasm] + 0.075214 Phosphatidylethanolamine (dihexadec-9enoyl, n-C16:1) [periplasm] + 0.185265 L-Phenylalanine [cytosol] + 0.000223 Protoheme [cytosol] + 0.221055 L-Proline [cytosol] + 0.000223 Pyridoxal 5'-phosphate [cytosol] + 0.000223 Riboflavin [cytosol] + 0.215792 L-Serine [cytosol] + 0.000223 Siroheme [cytosol] + 0.004338 Sulfate [cytosol] + 9.8e-05 Succinyl-CoA [cytosol] + 0.000223 5,6,7,8-Tetrahydrofolate [cytosol] + 0.000223 Thiamine diphosphate [cytosol] + 0.253687 L-Threonine [cytosol] + 0.056843 L-Tryptophan [cytosol] + 0.137896 L-Tyrosine [cytosol] + 5.5e-05 Undecaprenyl diphosphate [cytosol] + 0.144104 UTP [cytosol] + 0.423162 L-Valine [cytosol] + 0.000341 Zinc [cytosol] => 75.3772 ADP [cytosol] + 75.3772 H+ [cytosol] + 75.3732 Phosphate [cytosol] + 0.773903 Diphosphate [cytosol]. E. coli biomass objective function (iML1515) - core - with 75.37 GAM estimate, no gene assigned. Closed in the default model.
- ATP + H2O => ADP + H+ + Phosphate in the cytosol. Nucleoside-triphosphatase (ATP) (EC 3.6.1.15, 3.6.1.3, 3.6.1.5), encoded by hscC [b0650] or rsgA [b4161].

Genes: hscC, rsgA